AGORA2 Bacteroides vulgatus ERR1022458: Fructose and mannose metabolism
Organism: Bacteroides vulgatus ERR1022458
16 reactions and 20 genes.

1. D-Fructose 1-Phosphate D-Glyceraldehyde-3-Phosphate-Lyase, EC 4.1.2.13
   D-Fructose 1-phosphate <=> Dihydroxyacetone phosphate + D-Glyceraldehyde  (cytosol)
   Genes: ERR1022458.contigs.RAST.CDS.601

2. Rhamnulose-1-phosphate aldolase, EC 4.1.2.19
   L-Rhamnulose 1-phosphate <=> Dihydroxyacetone phosphate + (S)-lactaldehyde  (cytosol)
   Genes: ERR1022458.contigs.RAST.CDS.3398

3. L-fucose isomerase, EC 5.3.1.25
   L-fucose <=> L-fuculose  (cytosol)
   Genes: ERR1022458.contigs.RAST.CDS.3315

4. Hexokinase (D-Mannose:ATP), EC 2.7.1.1, 2.7.1.7
   ATP + D-Mannose => ADP + H+ + D-Mannose 6-phosphate  (cytosol)

5. Mannose-6-Phosphate Isomerase, EC 5.3.1.8
   D-Mannose 6-phosphate <=> D-Fructose 6-phosphate  (cytosol)
   Genes: ERR1022458.contigs.RAST.CDS.44

6. Phosphomannomutase, EC 5.4.2.8
   D-Mannose 1-phosphate <=> D-Mannose 6-phosphate  (cytosol)
   Genes: ERR1022458.contigs.RAST.CDS.250

7. mannose-1-phosphate guanylyltransferase, EC 2.7.7.13
   GTP + H+ + D-Mannose 1-phosphate => GDP-alpha-D-mannose(2-) + Diphosphate  (cytosol)
   Genes: ERR1022458.contigs.RAST.CDS.112

8. GDP-D-Mannose Dehydratase, EC 4.2.1.47
   GDP-alpha-D-mannose(2-) => GDP-4-dehydro-6-deoxy-alpha-D-mannose(2-) + H2O  (cytosol)
   Genes: ERR1022458.contigs.RAST.CDS.4324 or ERR1022458.contigs.RAST.CDS.2341

9. GDP-L-Fucose Synthase, EC 1.1.1.271
   GDP-4-dehydro-6-deoxy-alpha-D-mannose(2-) + H+ + NADPH => GDP-L-fucose(2-) + NADP+  (cytosol)
   Genes: ERR1022458.contigs.RAST.CDS.4323 or ERR1022458.contigs.RAST.CDS.2342

10. Mannose-1-Phosphate Guanylyltransferase (GDP), EC 2.7.7.22
   GDP + H+ + D-Mannose 1-phosphate => GDP-alpha-D-mannose(2-) + phosphate  (cytosol)
   Genes: ERR1022458.contigs.RAST.CDS.4322 or ERR1022458.contigs.RAST.CDS.2340

11. Alpha-galactosidase (EC 3.2.1.22)
   H2O + mannotriose (beta-1,4) <=> D-Galactose + Melibiose  (cytosol)
   Genes: ERR1022458.contigs.RAST.CDS.2699 or ERR1022458.contigs.RAST.CDS.2690

12. L-rhamnose isomerase, EC 5.3.1.14
   L-Rhamnose <=> L-Rhamnulose  (cytosol)
   Genes: ERR1022458.contigs.RAST.CDS.3400

13. rhamnulokinase, EC 2.7.1.5
   ATP + L-Rhamnulose => ADP + H+ + L-Rhamnulose 1-phosphate  (cytosol)
   Genes: ERR1022458.contigs.RAST.CDS.3401

14. D-Sorbitol Dehydrogenase (D-Fructose Producing), EC 1.1.1.14, 1.1.1.15
   NAD+ + D-glucitol => D-Fructose + H+ + NADH  (cytosol)
   Genes: ERR1022458.contigs.RAST.CDS.728

15. Hexokinase (D-Fructose:ATP), EC 2.7.1.1, 2.7.1.4
   ATP + D-Fructose => ADP + D-Fructose 6-phosphate + H+  (cytosol)
   Genes: ERR1022458.contigs.RAST.CDS.849 or ERR1022458.contigs.RAST.CDS.608

16. xylose isomerase, EC 5.3.1.5
   D-glucose <=> D-Fructose  (cytosol)
   Genes: ERR1022458.contigs.RAST.CDS.2334

Genes: ERR1022458.contigs.RAST.CDS.601, ERR1022458.contigs.RAST.CDS.3315, ERR1022458.contigs.RAST.CDS.4323, ERR1022458.contigs.RAST.CDS.2342, ERR1022458.contigs.RAST.CDS.4324, ERR1022458.contigs.RAST.CDS.2341, ERR1022458.contigs.RAST.CDS.849, ERR1022458.contigs.RAST.CDS.608, ERR1022458.contigs.RAST.CDS.112, ERR1022458.contigs.RAST.CDS.4322, ERR1022458.contigs.RAST.CDS.2340, ERR1022458.contigs.RAST.CDS.44, ERR1022458.contigs.RAST.CDS.2699, ERR1022458.contigs.RAST.CDS.2690, ERR1022458.contigs.RAST.CDS.250, ERR1022458.contigs.RAST.CDS.3400, ERR1022458.contigs.RAST.CDS.3401, ERR1022458.contigs.RAST.CDS.3398, ERR1022458.contigs.RAST.CDS.728, ERR1022458.contigs.RAST.CDS.2334